Cardiolipin Biosynthesis CL(i-14:0/i-13:0/a-21:0/i-12:0) (SMP0062047, PW062999)

Organism: Homo sapiens
Category: Disease

Description:
Cardiolipin (CL) is an important component of the inner mitochondrial membrane where it constitutes about 20% of the total lipid composition. It is essential for the optimal function of numerous enzymes that are involved in mitochondrial energy metabolism. (Wikipedia) Cardiolipin biosynthesis occurs mainly in the mitochondria, but there also exists an alternative synthesis route for CDP-diacylglycerol that takes place in the endoplasmic reticulum. This second route may supplement this pathway. All membrane-localized enzymes are coloured dark green in the image. First, dihydroxyacetone phosphate (or glycerone phosphate) from glycolysis is used by the cytosolic enzyme glycerol-3-phosphate dehydrogenase [NAD(+)] to synthesize sn-glycerol 3-phosphate. Second, the mitochondrial outer membrane enzyme glycerol-3-phosphate acyltransferase esterifies an acyl-group to the sn-1 position of sn-glycerol 3-phosphate to form 1-acyl-sn-glycerol 3-phosphate (lysophosphatidic acid or LPA). Third, the enzyme 1-acyl-sn-glycerol-3-phosphate acyltransferase converts LPA into phosphatidic acid (PA or 1,2-diacyl-sn-glycerol 3-phosphate) by esterifying an acyl-group to the sn-2 position of the glycerol backbone. PA is then transferred to the inner mitochondrial membrane to continue cardiolipin synthesis. Fourth, magnesium-dependent phosphatidate cytidylyltransferase catalyzes the conversion of PA into CDP-diacylglycerol. Fifth, CDP-diacylglycerol--glycerol-3-phosphate 3-phosphatidyltransferase synthesizes phosphatidylglycerophosphate (PGP). Sixth, phosphatidylglycerophosphatase and protein-tyrosine phosphatase dephosphorylates PGP to form phosphatidylglycerol (PG). Last, cardiolipin synthase catalyzes the synthesis of cardiolipin by transferring a phosphatidyl group from a second CDP-diacylglycerol to PG. It requires a divalent metal cation cofactor. Newly synthesized cardiolipins undergo remodeling, a process carried out by the enzyme tafazzin. A mutated tafazzin gene disrupts this post-synthetic remodeling and causes Barth syndrome (BTHS), an X-linked human disease (PMID: 16973164). BTHS patients seem to lack acyl specificity and consequently, many potential cardiolipin species can exist (PMID: 16226238).

Proteins:
Phosphatidate cytidylyltransferase 2 (CDS2, O95674); Cardiolipin synthase (CRLS1, Q9UJA2); CDP-diacylglycerol--glycerol-3-phosphate 3-phosphatidyltransferase, mitochondrial (PGS1, Q32NB8); Glycerol-3-phosphate acyltransferase 1, mitochondrial (GPAM, Q9HCL2); Glycerol-3-phosphate dehydrogenase [NAD(+)], cytoplasmic (GPD1, P21695); Phosphatidylglycerophosphatase and protein-tyrosine phosphatase 1 (PTPMT1, Q8WUK0); 1-acyl-sn-glycerol-3-phosphate acyltransferase epsilon (AGPAT5, Q9NUQ2)

Metabolites:
CDP-DG(a-21:0/i-12:0); CDP-DG(i-14:0/i-13:0); CL(i-14:0/i-13:0/a-21:0/i-12:0); Coenzyme A; Cytidine monophosphate; Cytidine triphosphate; Dihydroxyacetone phosphate; Glycerol 3-phosphate; Hydrogen Ion; Isotetradecanoyl-CoA; Isotridecanoyl-CoA; LPA(i-14:0/0:0); NAD; NADH; PA(i-14:0/i-13:0); PG(i-14:0/i-13:0); PGP(i-14:0/i-13:0); Phosphate; Pyrophosphate; Water

Steps:
1. NADH + Dihydroxyacetone phosphate + Hydrogen Ion => NAD + Glycerol 3-phosphate; catalyst: Glycerol-3-phosphate dehydrogenase [NAD(+)], cytoplasmic (GPD1)
2. Isotetradecanoyl-CoA + Glycerol 3-phosphate => Coenzyme A + LPA(i-14:0/0:0); catalyst: Glycerol-3-phosphate acyltransferase 1, mitochondrial (GPAM)
3. LPA(i-14:0/0:0) + Isotridecanoyl-CoA => PA(i-14:0/i-13:0) + Coenzyme A; catalyst: 1-acyl-sn-glycerol-3-phosphate acyltransferase epsilon (AGPAT5)
4. PA(i-14:0/i-13:0) + Cytidine triphosphate => CDP-DG(i-14:0/i-13:0) + Pyrophosphate; catalyst: Phosphatidate cytidylyltransferase 2 (CDS2); EC 2.7.7.41
5. CDP-DG(i-14:0/i-13:0) + Glycerol 3-phosphate => Cytidine monophosphate + PGP(i-14:0/i-13:0); catalyst: CDP-diacylglycerol--glycerol-3-phosphate 3-phosphatidyltransferase, mitochondrial (PGS1); EC 2.7.8.5
6. Water + PGP(i-14:0/i-13:0) => PG(i-14:0/i-13:0) + Phosphate; catalyst: Phosphatidylglycerophosphatase and protein-tyrosine phosphatase 1 (PTPMT1)
7. PG(i-14:0/i-13:0) + CDP-DG(a-21:0/i-12:0) => Cytidine monophosphate + CL(i-14:0/i-13:0/a-21:0/i-12:0); catalyst: Cardiolipin synthase (CRLS1)

Linked pathways:
Glycolysis via Dihydroxyacetone phosphate

References:
PMID 16678169, PMID 21173190, PMID 22409430, PMID 18238778, PMID 16460752, PMID 24549054, PMID 7772607, PMID 14702039, PMID 17974005